One subsystem of GCA_009680455.1 (dienerlab/2026_strain_course), a genome-scale metabolic model of an organism or community that the file does not name: 11 reactions and 2 genes.

- Phosphate + Adenosine ⇌ Adenine + Ribose 1-phosphate in the cytosol. Adenosine:phosphate alpha-D-ribosyltransferase (EC 2.4.2.1), encoded by WKRD01000005_1_105.
- Phosphate + Deoxyadenosine ⇌ Adenine + deoxyribose-1-phosphate in the cytosol. Deoxyadenosine:orthophosphate ribosyltransferase (EC 2.4.2.1), encoded by WKRD01000005_1_105.
- Phosphate + Deoxyguanosine ⇌ Guanine + deoxyribose-1-phosphate in the cytosol. Deoxyguanosine:orthophosphate ribosyltransferase (EC 2.4.2.2, 2.4.2.4), encoded by WKRD01000005_1_105 or WKRD01000005_1_250.
- Phosphate + Guanosine ⇌ Ribose 1-phosphate + Guanine in the cytosol. guanosine:phosphate alpha-D-ribosyltransferase (EC 2.4.2.1), encoded by WKRD01000005_1_105.
- Phosphate + Inosine ⇌ Ribose 1-phosphate + HYXN in the cytosol. inosine:phosphate alpha-D-ribosyltransferase (EC 2.4.2.1), encoded by WKRD01000005_1_105.
- Phosphate + Deoxyinosine ⇌ HYXN + deoxyribose-1-phosphate in the cytosol. Deoxyinosine:orthophosphate ribosyltransferase (EC 2.4.2.2, 2.4.2.4), encoded by WKRD01000005_1_105 or WKRD01000005_1_250.
- Phosphate + Deoxyuridine ⇌ Uracil + deoxyribose-1-phosphate in the cytosol. deoxyuridine:orthophosphate 2-deoxy-D-ribosyltransferase (EC 2.4.2.2, 2.4.2.4), encoded by WKRD01000005_1_105 or WKRD01000005_1_250.
- Phosphate + Nebularine ⇌ Ribose 1-phosphate + Purine in the cytosol. purine-nucleoside:phosphate ribosyltransferase (EC 2.4.2.1), encoded by WKRD01000005_1_105.
- Phosphate + N-Ribosylnicotinamide → H+ + Ribose 1-phosphate + Nicotinamide in the cytosol. N-Ribosylnicotinamide:orthophosphate ribosyltransferase (EC 2.4.2.1), encoded by WKRD01000005_1_105.
- Phosphate + Nicotinate D-ribonucleoside → H+ + Ribose 1-phosphate + Niacin in the cytosol. Nicotinate D-ribonucleoside:orthophosphate ribosyltransferase (EC 2.4.2.1), encoded by WKRD01000005_1_105.
- Phosphate + Xanthosine → Ribose 1-phosphate + XAN in the cytosol. Xanthosine:orthophosphate ribosyltransferase (EC 2.4.2.1), encoded by WKRD01000005_1_105.

Genes: WKRD01000005_1_105, WKRD01000005_1_250

Subsystem: fluoroacetate and fluorothreonine biosynthesis